One subsystem of AGORA 1.03 Listeria grayi DSM 20601, a genome-scale metabolic model of Listeria grayi DSM 20601: 5 reactions and 5 genes.

- CoA + H+ + Hydroxymethylglutaryl-CoA ⇌ Acetoacetyl-CoA + Acetyl-CoA + H2O in the cytosol. Hydroxymethylglutaryl CoA synthase (EC 2.3.3.10), encoded by 525367.9.peg.2425.
- ATP + (R)-mevalonate → (R)-5-phosphonatomevalonate(3-) + ADP + H+ in the cytosol. Mevalonate Kinase (ATP) Cytosol, encoded by 525367.9.peg.1949.
- (R)-5-phosphonatomevalonate(3-) + ATP → (R)-5-Diphosphomevalonate + ADP in the cytosol. Phosphomevalonate Kinase, Cytosol, encoded by 525367.9.peg.1951.
- (R)-5-Diphosphomevalonate + ATP → ADP + CO2 + Isopentenyl diphosphate + phosphate in the cytosol. Diphosphomevalonate Decarboxylase, Cytosol, encoded by 525367.9.peg.1950.
- Isopentenyl diphosphate ⇌ Dimethylallyl diphosphate in the cytosol. Isopentenyl-Diphosphate D-Isomerase (EC 5.3.3.2), encoded by 525367.9.peg.521.

Genes: 525367.9.peg.1950, 525367.9.peg.2425, 525367.9.peg.521, 525367.9.peg.1949, 525367.9.peg.1951

Subsystem: Squalene and cholesterol synthesis